One subsystem of AGORA2 Staphylococcus sciuri subsp sciuri Z8, a genome-scale metabolic model of Staphylococcus sciuri subsp sciuri Z8, version 2.01: 10 reactions and 10 genes.

1. glutamate-1-semialdehyde aminotransferase, EC 5.4.3.8
   L-Glutamate 1-semialdehyde <=> 5-Amino-4-oxopentanoate  (cytosol)
   Genes: g.244081.CDS.2231 or g.244081.CDS.918

2. Porphobilinogen Synthase, EC 4.2.1.24
   2 5-Amino-4-oxopentanoate => 2 Water + proton + Porphobilinogen  (cytosol)
   Genes: g.244081.CDS.680

3. Hydroxymethylbilane Synthase, EC 2.5.1.61, 4.3.1.8
   Water + 4 Porphobilinogen => Hydroxymethylbilane + 4 Ammonium  (cytosol)
   Genes: g.244081.CDS.429

4. Uroporphyrinogen-Iii Synthase, EC 4.2.1.75
   Hydroxymethylbilane => Water + Uroporphyrinogen III  (cytosol)
   Genes: g.244081.CDS.766

5. Uroporphyrinogen Decarboxylase (Uroporphyrinogen Iii), EC 4.1.1.37
   4 proton + Uroporphyrinogen III => 4 Carbon dioxide + Coproporphyrinogen III  (cytosol)
   Genes: g.244081.CDS.511

6. Coproporphyrinogen Oxidase (O2 Required), EC 1.3.3.3
   Coproporphyrinogen III + 2 proton + O2 => 2 Carbon dioxide + 2 Water + Protoporphyrinogen IX  (cytosol)
   Genes: g.244081.CDS.114

7. protoporphyrin hydrolase, EC 1.3.3.4
   3 O2 + 2 Protoporphyrinogen IX => 6 Water + 2 Protoporphyrin  (cytosol)
   Genes: g.244081.CDS.912

8. Ferrochelatase, Cytosol
   Fe2+ + Protoporphyrin => 2 proton + Protoheme  (cytosol)
   Genes: g.244081.CDS.366

9. Heme O synthase, EC 2.5.1.-
   Farnesyl diphosphate + Water + Protoheme => Heme O + Diphosphate  (cytosol)
   Genes: g.244081.CDS.726

10. uroporphyrinogen decarboxylase (uroporphyrinogen I), EC 4.1.1.37
   UroporphyrinogenI + 4 proton => 4 Carbon dioxide + Coproporphyrinogen I  (cytosol)
   Genes: g.244081.CDS.511

Genes: g.244081.CDS.114, g.244081.CDS.366, g.244081.CDS.2231, g.244081.CDS.918, g.244081.CDS.726, g.244081.CDS.429, g.244081.CDS.680, g.244081.CDS.912, g.244081.CDS.766, g.244081.CDS.511

Subsystem: Heme synthesis